Protein processing in endoplasmic reticulum - Rhodopseudomonas palustris DX-1
KEGG pathway rpx04141
Organism: Rhodopseudomonas palustris DX-1 (Prokaryotes > Bacteria > Alphaproteobacteria > Rhodopseudomonas)
Derived from the reference map by orthology, which does not show that the pathway is active here.
Only part of this genome's gene assignments is listed here.
Class: Genetic Information Processing > Folding, sorting and degradation

The endoplasmic reticulum (ER) is a subcellular organelle where proteins are folded with the help of lumenal chaperones. Newly synthesized peptides enter the ER via the sec61 pore and are glycosylated. Correctly folded proteins are packaged into transport vesicles that shuttle them to the Golgi complex. Misfolded proteins are retained within the ER lumen in complex with molecular chaperones. Proteins that are terminally misfolded bind to BiP and are directed toward degradation through the proteasome in a process called ER-associated degradation (ERAD). Accumulation of misfolded proteins in the ER causes ER stress and activates a signaling pathway called the unfolded protein response (UPR). In certain severe situations, however, the protective mechanisms activated by the UPR are not sufficient to restore normal ER function and cells die by apoptosis.

[Genes]
- Rpdx1_2608: heat shock protein Hsp20 [K13993]
